One subsystem of m2GEM (ssbio/Alveolar-Macrophage), a genome-scale metabolic model of Homo sapiens: 87 reactions and 79 genes.

1. Benzpyrene, NADPH:oxygen oxidoreductase (RH-hydroxylating or -epoxidizing), EC 1.14.14.1
   benzo[a]pyrene + H+ + NADPH + O2 -> benzo[a]pyrene-9,10-oxide + H2O + NADP+  (cytosol)
   Genes: CYP3A43 or CYP3A5 or CYP2C18 or CYP1B1 or CYP2C9 or CYP2C8 or CYP1A1 or CYP3A4 or CYP3A7 or CYP2C19

2. MAR06997
   benzo[a]pyrene-9,10-oxide -> 9-hydroxybenzo[a]pyrene  (cytosol)

3. 9-hydroxybenzo[a]pyrene, NADPH:oxygen oxidoreductase (RH-hydroxylating or -epoxidizing), EC 1.14.14.1
   9-hydroxybenzo[a]pyrene + H+ + NADPH + O2 -> 9-hydroxybenzo[a]pyrene-4,5-oxide + H2O + NADP+  (cytosol)
   Genes: CYP3A43 or CYP3A5 or CYP2C18 or CYP1B1 or CYP2C9 or CYP2C8 or CYP1A1 or CYP3A4 or CYP3A7 or CYP2C19

4. Benzpyrene,NADPH:oxygen oxidoreductase (RH-hydroxylating or -epoxidizing), EC 1.14.14.1
   benzo[a]pyrene + H+ + NADPH + O2 -> benzo[a]pyrene-7,8-oxide + H2O + NADP+  (cytosol)
   Genes: CYP3A43 or CYP3A5 or CYP2C18 or CYP1B1 or CYP2C9 or CYP2C8 or CYP1A1 or CYP3A4 or CYP3A7 or CYP2C19

5. benzo[a]pyrene-7,8-oxide hydrolase, EC 3.3.2.9
   benzo[a]pyrene-7,8-oxide + H2O <-> benzo[a]pyrene-7,8-diol  (cytosol)
   Genes: EPHX1

6. 7,8-dihydro-7-hydroxy-8-S-glutathionyl-benzo[a]pyrene hydrolase, EC 2.5.1.18
   benzo[a]pyrene-7,8-diol + GSH + H+ -> 7,8-dihydro-7-hydroxy-8-S-glutathionyl-benzo[a]pyrene + H2O  (cytosol)
   Genes: MGST1 or GSTO2 or GSTP1 or MGST2 or GSTM1 or GSTM5 or GSTM3 or MGST3 or GSTO1 or GSTM4 or GSTA4 or GSTA3 or GSTA5 or GSTK1 or GSTM2 or GSTA1

7. benzo[a]pyrene-7,8-diol, NADPH:oxygen oxidoreductase (RH-hydroxylating or -epoxidizing), EC 1.14.14.1
   benzo[a]pyrene-7,8-diol + H+ + NADPH + O2 -> benzo[a]pyrene-7,8-dihydrodiol-9,10-oxide + H2O + NADP+  (cytosol)
   Genes: CYP3A43 or CYP3A5 or CYP2C18 or CYP1B1 or CYP2C9 or CYP2C8 or CYP1A1 or CYP3A4 or CYP3A7 or CYP2C19

8. benzpyrene,NADPH:oxygen oxidoreductase (RH-hydroxylating or -epoxidizing), EC 1.14.14.1
   benzo[a]pyrene + H+ + NADPH + O2 -> benzo[a]pyrene-4,5-oxide + H2O + NADP+  (cytosol)
   Genes: CYP3A43 or CYP3A5 or CYP2C18 or CYP1B1 or CYP2C9 or CYP2C8 or CYP1A1 or CYP3A4 or CYP3A7 or CYP2C19

9. 4,5-dihydro-4-hydroxy-5-S-glutathionyl-benzo[a]pyrene glutathione-lyase (epoxide-forming), EC 2.5.1.18
   4,5-dihydro-4-hydroxy-5-S-glutathionyl-benzo[a]pyrene <-> benzo[a]pyrene-4,5-oxide + GSH + H+  (cytosol)
   Genes: MGST1 or GSTO2 or GSTP1 or MGST2 or GSTM1 or GSTM5 or GSTM3 or MGST3 or GSTO1 or GSTM4 or GSTA4 or GSTA3 or GSTA5 or GSTK1 or GSTM2 or GSTA1

10. (1R)-hydroxy-(2R)-glutathionyl-1,2-dihydronaphthalene glutathione-lyase (epoxide-forming), EC 2.5.1.18
   (1R,2S)-naphthalene 1,2-oxide + GSH -> (1R)-hydroxy-(2R)-glutathionyl-1,2-dihydronaphthalene + H+  (cytosol)
   Genes: MGST1 or GSTO2 or GSTP1 or MGST2 or GSTM1 or GSTM5 or GSTM3 or MGST3 or GSTO1 or GSTM4 or GSTA4 or GSTA3 or GSTA5 or GSTK1 or GSTM2 or GSTA1

11. (1S)-hydroxy-(2S)-glutathionyl-1,2-dihydronaphthalene glutathione-lyase (epoxide-forming), EC 2.5.1.18
   (1S,2R)-naphthalene 1,2-oxide + GSH -> (1S)-hydroxy-(2S)-glutathionyl-1,2-dihydronaphthalene + H+  (cytosol)
   Genes: MGST1 or GSTO2 or GSTP1 or MGST2 or GSTM1 or GSTM5 or GSTM3 or MGST3 or GSTO1 or GSTM4 or GSTA4 or GSTA3 or GSTA5 or GSTK1 or GSTM2 or GSTA1

12. glutathione-S-transferase, EC 2.5.1.18
   aflatoxin B1-exo-8,9-epoxide + GSH + H+ -> aflatoxin B1-exo-8,9-epoxide-GSH  (cytosol)
   Genes: MGST1 or GSTO2 or GSTP1 or MGST2 or GSTM1 or GSTM5 or GSTM3 or MGST3 or GSTO1 or GSTM4 or GSTA4 or GSTA3 or GSTA5 or GSTK1 or GSTM2 or GSTA1

13. trichloroethene:glutathione S-(1,2-dichlorovinyl)transferase, EC 2.5.1.18
   GSH + trichloroethene -> hydrochloride + S-(1,2-dichlorovinyl)glutathione  (cytosol)
   Genes: MGST1 or GSTO2 or GSTP1 or MGST2 or GSTM1 or GSTM5 or GSTM3 or MGST3 or GSTO1 or GSTM4 or GSTA4 or GSTA3 or GSTA5 or GSTK1 or GSTM2 or GSTA1

14. 3,4-dihydro-3-hydroxy-4-S-glutathionyl bromobenzene glutathione-lyase (epoxide-forming), EC 2.5.1.18
   bromobenzene-3,4-oxide + GSH + H+ -> 3,4-dihydro-3-hydroxy-4-S-glutathionyl bromobenzene  (cytosol)
   Genes: MGST1 or GSTO2 or GSTP1 or MGST2 or GSTM1 or GSTM5 or GSTM3 or MGST3 or GSTO1 or GSTM4 or GSTA4 or GSTA3 or GSTA5 or GSTK1 or GSTM2 or GSTA1

15. 2,3-dihydro-2-S-glutathionyl-3-hydroxy bromobenzene glutathione-lyase (epoxide-forming), EC 2.5.1.18
   bromobenzene-2,3-oxide + GSH + H+ -> 2,3-dihydro-2-S-glutathionyl-3-hydroxy bromobenzene  (cytosol)
   Genes: MGST1 or GSTO2 or GSTP1 or MGST2 or GSTM1 or GSTM5 or GSTM3 or MGST3 or GSTO1 or GSTM4 or GSTA4 or GSTA3 or GSTA5 or GSTK1 or GSTM2 or GSTA1

16. 1-nitro-5-hydroxy-6-glutathionyl-5,6-dihydronaphthalene glutathione-lyase (epoxide-forming), EC 2.5.1.18
   1-nitronaphthalene-5,6-oxide + GSH + H+ -> 1-nitro-5-hydroxy-6-glutathionyl-5,6-dihydronaphthalene  (cytosol)
   Genes: MGST1 or GSTO2 or GSTP1 or MGST2 or GSTM1 or GSTM5 or GSTM3 or MGST3 or GSTO1 or GSTM4 or GSTA4 or GSTA3 or GSTA5 or GSTK1 or GSTM2 or GSTA1

17. 1-nitro-5-glutathionyl-6-hydroxy-5,6-dihydronaphthalene glutathione-lyase (epoxide-forming), EC 2.5.1.18
   1-nitronaphthalene-5,6-oxide + GSH + H+ -> 1-nitro-5-glutathionyl-6-hydroxy-5,6-dihydronaphthalene  (cytosol)
   Genes: MGST1 or GSTO2 or GSTP1 or MGST2 or GSTM1 or GSTM5 or GSTM3 or MGST3 or GSTO1 or GSTM4 or GSTA4 or GSTA3 or GSTA5 or GSTK1 or GSTM2 or GSTA1

18. 1-nitro-7-hydroxy-8-glutathionyl-7,8-dihydronaphthalene glutathione-lyase (epoxide-forming), EC 2.5.1.18
   1-nitronaphthalene-7,8-oxide + GSH + H+ -> 1-nitro-7-hydroxy-8-glutathionyl-7,8-dihydronaphthalene  (cytosol)
   Genes: MGST1 or GSTO2 or GSTP1 or MGST2 or GSTM1 or GSTM5 or GSTM3 or MGST3 or GSTO1 or GSTM4 or GSTA4 or GSTA3 or GSTA5 or GSTK1 or GSTM2 or GSTA1

19. 1-nitro-7-glutathionyl-8-hydroxy-7,8-dihydronaphthalene glutathione-lyase (epoxide-forming), EC 2.5.1.18
   1-nitronaphthalene-7,8-oxide + GSH + H+ -> 1-nitro-7-glutathionyl-8-hydroxy-7,8-dihydronaphthalene  (cytosol)
   Genes: MGST1 or GSTO2 or GSTP1 or MGST2 or GSTM1 or GSTM5 or GSTM3 or MGST3 or GSTO1 or GSTM4 or GSTA4 or GSTA3 or GSTA5 or GSTK1 or GSTM2 or GSTA1

20. S-(2,2-dichloro-1-hydroxy)ethyl-glutathione 2,2-dichloroacetaldehyde-lyase (glutathione-forming), EC 2.5.1.18
   2,2-dichloroacetaldehyde + GSH + H+ -> S-(2,2-dichloro-1-hydroxy)ethyl glutathione  (cytosol)
   Genes: MGST1 or GSTO2 or GSTP1 or MGST2 or GSTM1 or GSTM5 or GSTM3 or MGST3 or GSTO1 or GSTM4 or GSTA4 or GSTA3 or GSTA5 or GSTK1 or GSTM2 or GSTA1

21. 2-bromoacetaldehyde:glutathione S-(formylmethyl)transferase, EC 2.5.1.18
   2-bromoacetaldehyde + GSH -> 2 H+ + hydrobromic acid + S-(formylmethyl)glutathione  (cytosol)
   Genes: MGST1 or GSTO2 or GSTP1 or MGST2 or GSTM1 or GSTM5 or GSTM3 or MGST3 or GSTO1 or GSTM4 or GSTA4 or GSTA3 or GSTA5 or GSTK1 or GSTM2 or GSTA1

22. 1,2-dibromoethane:glutathione ethylenetransferase (episulfonium-forming)
   1,2-dibromoethane + GSH -> glutathione episulfonium ion + 2 H+ + 2 hydrobromic acid  (cytosol)
   Genes: MGST1 or GSTO2 or GSTP1 or MGST2 or GSTM1 or GSTM5 or GSTM3 or MGST3 or GSTO1 or GSTM4 or GSTA4 or GSTA3 or GSTA5 or GSTK1 or GSTM2 or GSTA1

23. naphthalene, NADPH:oxygen oxidoreductase (RH-hydroxylating or -epoxidizing), EC 1.14.14.1
   H+ + NADPH + naphthalene + O2 -> (1R,2S)-naphthalene 1,2-oxide + H2O + NADP+  (cytosol)
   Genes: CYP3A43 or CYP3A5 or CYP2C18 or CYP1B1 or CYP2C9 or CYP2C8 or CYP1A1 or CYP3A4 or CYP3A7 or CYP2C19

24. (1R,2S)-naphthalene 1,2-oxide hydrolase, EC 3.3.2.9
   (1R,2S)-naphthalene 1,2-oxide + H2O -> 1,2-dihydronaphthalene-1,2-diol  (cytosol)
   Genes: EPHX1

25. 1,2-Dihydronaphthalene-1,2-diol dehydrogenase, EC 1.3.1.20
   1,2-dihydronaphthalene-1,2-diol + NADP+ -> H+ + NADPH + naphthalene-1,2-diol  (cytosol)
   Genes: DHDH or AKR1C2 or AKR1C1 or AKR1C3 or AKR1C4

26. Naphthalene, NADPH:oxygen oxidoreductase (RH-hydroxylating or -epoxidizing), EC 1.14.14.1
   H+ + NADPH + naphthalene + O2 -> (1S,2R)-naphthalene 1,2-oxide + H2O + NADP+  (cytosol)
   Genes: CYP3A43 or CYP3A5 or CYP2C18 or CYP1B1 or CYP2C9 or CYP2C8 or CYP1A1 or CYP3A4 or CYP3A7 or CYP2C19

27. (1S,2R)-naphthalene 1,2-oxide hydrolase, EC 3.3.2.9
   (1S,2R)-naphthalene 1,2-oxide + H2O -> 1,2-dihydronaphthalene-1,2-diol  (cytosol)
   Genes: EPHX1

28. MAR07017, EC 1.14.14.1
   aflatoxin B1 + H+ + NADPH + O2 -> aflatoxin Q1 + H2O + NADP+  (cytosol)
   Genes: CYP3A43 or CYP3A5 or CYP2C18 or CYP1B1 or CYP2C9 or CYP2C8 or CYP1A1 or CYP3A4 or CYP3A7 or CYP2C19

29. MAR07018, EC 1.14.14.1
   aflatoxin B1 + H+ + NADPH + O2 -> aflatoxin M1 + H2O + NADP+  (cytosol)
   Genes: CYP1A2

30. MAR07019, EC 1.14.14.1
   aflatoxin M1 + H+ + NADPH + O2 <-> aflatoxin M1-8,9-epoxide + H2O + NADP+  (cytosol)
   Genes: CYP3A43 or CYP3A5 or CYP2C18 or CYP1B1 or CYP2C9 or CYP2C8 or CYP1A1 or CYP3A4 or CYP3A7 or CYP2C19

31. MAR07020, EC 1.14.14.1
   aflatoxin B1 + H+ + NADPH + O2 -> aflatoxin B1-endo-8,9-epoxide + H2O + NADP+  (cytosol)
   Genes: CYP1A2

32. MAR07021, EC 1.14.14.1
   aflatoxin B1 + H+ + NADPH + O2 -> aflatoxin B1-exo-8,9-epoxide + H2O + NADP+  (cytosol)
   Genes: CYP3A43 or CYP3A5 or CYP2C18 or CYP1B1 or CYP2C9 or CYP2C8 or CYP1A1 or CYP3A4 or CYP3A7 or CYP2C19

33. epoxide hydrolase, EC 3.3.2.9
   aflatoxin B1-exo-8,9-epoxide + H2O -> aflatoxin B1 diol  (cytosol)
   Genes: EPHX1

34. MAR07024
   aflatoxin B1 diol -> aflatoxin B1 dialdehyde + H+  (cytosol)

35. MAR07025, EC 1.1.1.11
   aflatoxin B1 dialdehyde + 2 H+ -> 1,2,3,4-tetrahydro-alpha,7-dihydroxy-beta-(hydroxymethyl)-9-methoxy-3,4-dioxocyclopenta[c][1]benzopyran-6-propanal  (cytosol)
   Genes: AKR7A2 or AKR7A3

36. MAR07026, EC 1.1.1.11
   1,2,3,4-tetrahydro-alpha,7-dihydroxy-beta-(hydroxymethyl)-9-methoxy-3,4-dioxocyclopenta[c][1]benzopyran-6-propanal + 3 H+ -> 6-[2,3-dihydroxy-1-(hydroxymethyl)propyl]-1,2-dihydro-7-hydroxy-9-methoxy-cyclopenta[c][1]benzopyran-3,4-dione  (cytosol)
   Genes: AKR7A2 or AKR7A3

37. MAR07027, EC 1.1.1.11
   aflatoxin B1 dialdehyde + 2 H+ -> alpha-(1,2-dihydroxyethyl)-1,2,3,4-tetrahydro-7-hydroxy-9-methoxy-3,4-dioxocyclopenta[c][1]benzopyran-6-acetaldehyde  (cytosol)
   Genes: AKR7A2 or AKR7A3

38. MAR07028, EC 1.1.1.11
   alpha-(1,2-dihydroxyethyl)-1,2,3,4-tetrahydro-7-hydroxy-9-methoxy-3,4-dioxocyclopenta[c][1]benzopyran-6-acetaldehyde + 3 H+ -> 6-[2,3-dihydroxy-1-(hydroxymethyl)propyl]-1,2-dihydro-7-hydroxy-9-methoxy-cyclopenta[c][1]benzopyran-3,4-dione  (cytosol)
   Genes: AKR7A2 or AKR7A3

39. trichloroethene, NADPH:oxygen oxidoreductase (RH-hydroxylating or -epoxidizing), EC 1.14.14.1
   H+ + NADPH + O2 + trichloroethene -> H2O + NADP+ + TAG epoxide  (cytosol)
   Genes: CYP3A43 or CYP3A5 or CYP2C18 or CYP1B1 or CYP2C9 or CYP2C8 or CYP1A1 or CYP3A4 or CYP3A7 or CYP2C19

40. trichloroethene, NADPH:oxygen oxidoreductase (RH-hydroxylating or -epoxidizing), EC 1.14.14.1
   H+ + NADPH + O2 + trichloroethene -> chloral + H2O + NADP+  (cytosol)
   Genes: CYP3A43 or CYP3A5 or CYP2C18 or CYP1B1 or CYP2C9 or CYP2C8 or CYP1A1 or CYP3A4 or CYP3A7 or CYP2C19

41. MAR07034
   chloral + H2O -> chloral hydrate  (cytosol)

42. Chloral:NAD(P)+ oxidoreductase, EC 1.2.1.5
   chloral hydrate + NAD+ -> 2 H+ + NADH + trichloroacetate  (cytosol)
   Genes: ALDH3B1 or ALDH3A1 or ALDH3B2 or ALDH1A3

43. trichloroethanol:NAD+ oxidoreductase, EC 1.1.1.1
   chloral hydrate + H+ + NADH -> H2O + NAD+ + trichloroethanol  (cytosol)
   Genes: ADHFE1 or ADH6 or ADH1A or ADH7 or ADH1B or ADH5 or ADH4 or ADH1C

44. trichloroethanol, NADPH:oxygen oxidoreductase (RH-hydroxylating or -epoxidizing), EC 1.14.14.1
   H+ + 2 NADPH + 2 O2 + trichloroethanol -> 3 H2O + 2 NADP+ + trichloroacetate  (cytosol)
   Genes: CYP3A43 or CYP3A5 or CYP2C18 or CYP1B1 or CYP2C9 or CYP2C8 or CYP1A1 or CYP3A4 or CYP3A7 or CYP2C19

45. UDP-glucuronate beta-D-glucuronosyltransferase, EC 2.4.1.17
   trichloroethanol + UDP-glucuronate -> H+ + trichloroethanol glucuronide + UDP  (cytosol)
   Genes: UGT2A3 or UGT2B28 or UGT3A1 or UGT2B4 or UGT1A6 or UGT2A1 or UGT2B15 or UGT1A1 or UGT1A10 or UGT1A10

46. bromobenzene, NADPH:oxygen oxidoreductase (RH-hydroxylating or -epoxidizing), EC 1.14.14.1
   bromobenzene + H+ + NADPH + O2 -> bromobenzene-3,4-oxide + H2O + NADP+  (cytosol)
   Genes: CYP3A43 or CYP3A5 or CYP2C18 or CYP1B1 or CYP2C9 or CYP2C8 or CYP1A1 or CYP3A4 or CYP3A7 or CYP2C19

47. bromobenzene-3,4-oxide hydrolase, EC 3.3.2.9
   bromobenzene-3,4-oxide + H2O -> bromobenzene-3,4-dihydrodiol  (cytosol)
   Genes: EPHX1

48. MAR07043
   bromobenzene-3,4-oxide -> 4-bromophenol  (cytosol)

49. 4-bromophenol, NADPH:oxygen oxidoreductase (RH-hydroxylating or -epoxidizing), EC 1.14.14.1
   4-bromophenol + H+ + NADPH + O2 -> 4-bromophenol-2,3-epoxide + H2O + NADP+  (cytosol)
   Genes: CYP2E1

50. bromobenzene, NADPH:oxygen oxidoreductase (RH-hydroxylating or -epoxidizing), EC 1.14.14.1
   bromobenzene + H+ + NADPH + O2 <-> bromobenzene-2,3-oxide + H2O + NADP+  (cytosol)
   Genes: CYP3A43 or CYP3A5 or CYP2C18 or CYP1B1 or CYP2C9 or CYP2C8 or CYP1A1 or CYP3A4 or CYP3A7 or CYP2C19

51. MAR07052, EC 1.14.14.1
   7,12-dimethylbenz[a]anthracene + H+ + NADPH + O2 -> 1a,11b-dihydro-4,9-dimethylbenz[a]anthra[3,4-b]oxirene + H2O + NADP+  (cytosol)
   Genes: CYP1B1

52. microsomal epoxide hydrolase, EC 3.3.2.9
   1a,11b-dihydro-4,9-dimethylbenz[a]anthra[3,4-b]oxirene + H2O -> trans-3,4-dihydro-3,4-dihydroxy-7,12-dimethylbenz[a]anthracene  (cytosol)
   Genes: EPHX1

53. MAR07056, EC 1.14.14.1
   H+ + NADPH + O2 + trans-3,4-dihydro-3,4-dihydroxy-7,12-dimethylbenz[a]anthracene -> (1aalpha,2beta,3alpha,11calpha)-1a,2,3,11c-tetrahydro-6,11-dimethylbenzo[6,7]phenanthro[3,4-b]oxirene-2,3-diol + H2O + NADP+  (cytosol)
   Genes: CYP3A43 or CYP3A5 or CYP2C18 or CYP1B1 or CYP2C9 or CYP2C8 or CYP1A1 or CYP3A4 or CYP3A7 or CYP2C19

54. MAR07053, EC 1.14.14.1
   7,12-dimethylbenz[a]anthracene + H+ + NADPH + O2 -> 7-hydroxymethyl-12-methylbenz[a]anthracene + H2O + NADP+  (cytosol)
   Genes: CYP3A43 or CYP3A5 or CYP2C18 or CYP1B1 or CYP2C9 or CYP2C8 or CYP1A1 or CYP3A4 or CYP3A7 or CYP2C19

55. 3'-phosphoadenylyl-sulfate:7-hydroxymethyl-12-methylbenz[a]anthracene sulfotransferase, EC 2.8.2.14
   7-hydroxymethyl-12-methylbenz[a]anthracene + PAPS -> 7-hydroxymethyl-12-methylbenz[a]anthracene sulfate + PAP  (cytosol)
   Genes: SULT2A1

56. MAR07054, EC 1.14.14.1
   7,12-dimethylbenz[a]anthracene + H+ + NADPH + O2 -> 7,12-dimethylbenz[a]anthracene 5,6-oxide + H2O + NADP+  (cytosol)
   Genes: CYP3A43 or CYP3A5 or CYP2C18 or CYP1B1 or CYP2C9 or CYP2C8 or CYP1A1 or CYP3A4 or CYP3A7 or CYP2C19

57. microsomal epoxide hydrolase, EC 3.3.2.9
   7,12-dimethylbenz[a]anthracene 5,6-oxide + H2O -> trans-5,6-dihydro-5,6-dihydroxy-7,12-dimethylbenz[a]anthracene  (cytosol)
   Genes: EPHX1

58. carbonyl reductase, EC 1.1.1.146, 1.1.1.184, 1.3.1.20
   4-(n-nitrosomethylamino)-1-(3-pyridyl)-1-butanone + H+ + NADPH -> 4-(methylnitrosamino)-1-(3-pyridyl)-1-butanol + NADP+  (cytosol)
   Genes: DHDH or HSD11B1 or AKR1C2 or CBR1 or CBR3 or AKR1C1 or AKR1C3 or AKR1C4

59. MAR07063
   4-(methylnitrosamino)-1-(3-pyridyl)-1-butanol + H+ + NADPH + O2 -> 1-(methylnitrosoamino)-4-(3-pyridinyl)-1,4-butanediol + H2O + NADP+  (cytosol)
   Genes: CYP2A13

60. MAR07064
   4-(methylnitrosamino)-1-(3-pyridyl)-1-butanol + H+ + NADPH + O2 -> alpha-[3-[(hydroxymethyl)nitrosoamino]propyl]-3-pyridinemethanol + H2O + NADP+  (cytosol)
   Genes: CYP2A13

61. MAR07065, EC 2.4.1.17
   4-(methylnitrosamino)-1-(3-pyridyl)-1-butanol + UDP-glucuronate -> 4-(methylnitrosamino)-1-(3-pyridyl)-1-butanol glucuronide + UDP  (cytosol)
   Genes: UGT2A3 or UGT2B28 or UGT3A1 or UGT2B4 or UGT1A6 or UGT2A1 or UGT2B15 or UGT1A1 or UGT1A10 or UGT1A10

62. MAR07066, EC 2.4.1.17
   4-(methylnitrosamino)-1-(3-pyridyl)-1-butanol + UDP-glucuronate -> NNAL-N-glucuronide + UDP  (cytosol)
   Genes: UGT2A3 or UGT2B28 or UGT3A1 or UGT2B4 or UGT1A6 or UGT2A1 or UGT2B15 or UGT1A1 or UGT1A10 or UGT1A10

63. MAR07060, EC 1.14.14.1
   4-(n-nitrosomethylamino)-1-(3-pyridyl)-1-butanone + H+ + NADPH + O2 -> 4-[(hydroxymethyl)nitrosoamino]-1-(3-pyridinyl)-1-butanone + H2O + NADP+  (cytosol)
   Genes: CYP3A43 or CYP3A5 or CYP2C18 or CYP1B1 or CYP2C9 or CYP2C8 or CYP1A1 or CYP3A4 or CYP3A7 or CYP2C19

64. MAR07061, EC 1.14.14.1
   4-(n-nitrosomethylamino)-1-(3-pyridyl)-1-butanone + H+ + NADPH + O2 -> 4-hydroxy-4-(methylnitrosoamino)-1-(3-pyridinyl)-1-butanone + H2O + NADP+  (cytosol)
   Genes: CYP2D6 or CYP2E1 or CYP2A13 or CYP2A7 or CYP2A6

65. 1-nitronaphthalene, NADPH:oxygen oxidoreductase (RH-hydroxylating or -epoxidizing), EC 1.14.14.1
   1-nitronaphthalene + 2 H+ + NADPH + O2 -> 1-nitronaphthalene-5,6-oxide + H2O + NADP+  (cytosol)
   Genes: CYP3A43 or CYP3A5 or CYP2C18 or CYP1B1 or CYP2C9 or CYP2C8 or CYP1A1 or CYP3A4 or CYP3A7 or CYP2C19

66. 1-nitronaphthalene-5,6-oxide hydrolase, EC 3.3.2.9
   1-nitronaphthalene-5,6-oxide + H2O -> 1-nitro-5,6-dihydroxy-dihydronaphthalene  (cytosol)
   Genes: EPHX1

67. 1-nitronaphthalene, NADPH:oxygen oxidoreductase (RH-hydroxylating or -epoxidizing), EC 1.14.14.1
   1-nitronaphthalene + 2 H+ + NADPH + O2 -> 1-nitronaphthalene-7,8-oxide + H2O + NADP+  (cytosol)
   Genes: CYP3A43 or CYP3A5 or CYP2C18 or CYP1B1 or CYP2C9 or CYP2C8 or CYP1A1 or CYP3A4 or CYP3A7 or CYP2C19

68. 1,1-dichloroethylene, NADPH:oxygen oxidoreductase (RH-hydroxylating or -epoxidizing), EC 1.14.14.1
   1,1-dichloroethylene + H+ + NADPH + O2 -> 2,2-dichloroacetaldehyde + H2O + NADP+  (cytosol)
   Genes: CYP3A43 or CYP3A5 or CYP2C18 or CYP1B1 or CYP2C9 or CYP2C8 or CYP1A1 or CYP3A4 or CYP3A7 or CYP2C19

69. 1,2-dibromoethane,NADPH:oxygen oxidoreductase (RH-hydroxylating or -epoxidizing), EC 1.14.14.1
   1,2-dibromoethane + NADPH + O2 -> 2-bromoacetaldehyde + H2O + hydrobromic acid + NADP+  (cytosol)
   Genes: CYP2E1

70. MAR07688, EC 2.8.2.1
   PAPS + PNP -> 4-nitrophenyl-sulfate + H+ + PAP  (cytosol)
   Genes: SULT1A1 or SULT1A2

71. MAR08032, EC 1.14.13.-
   debrisoquin + H+ + NADPH + O2 -> 4-hydroxy-debrisoquine + H2O + NADP+  (cytosol)
   Genes: CYP2C9 or CYP2C19

72. MAR08034, EC 1.14.13.-
   H+ + NADPH + O2 + PNP -> 4-nitrocatechol + H2O + NADP+  (cytosol)
   Genes: CYP2E1

73. MAR08036, EC 1.14.15.3
   H+ + lauric acid + NADPH + O2 -> 12-hydroxydodecanoic acid + H2O + NADP+  (cytosol)
   Genes: CYP4A11

74. MAR08037, EC 1.14.15.3
   H+ + myristic acid + NADPH + O2 -> 14-hydroxytetradecanoic acid + H2O + NADP+  (cytosol)
   Genes: CYP4A11

75. Hexadecanoic acid:fatty acid omega-hydroxylase, EC 1.14.15.3
   H+ + NADPH + O2 + palmitate -> 16-hydroxyhexadecanoic acid + H2O + NADP+  (cytosol)
   Genes: CYP4A11

76. MAR08040, EC 1.14.14.1
   coumarin + H+ + NADPH + O2 -> H2O + NADP+ + umbelliferone  (cytosol)
   Genes: CYP2A13 or CYP2A7 or CYP2A6

77. MAR08043, EC 1.14.14.1
   antipyrine + H+ + NADPH + 0.5 O2 -> edaravone + methanol + NADP+  (cytosol)
   Genes: CYP2C18

78. MAR08046, EC 1.14.13.-
   H+ + NADPH + O2 + omeprazole -> 5-hydroxy-omeprazole + H2O + NADP+  (cytosol)
   Genes: CYP2C19

79. MAR08049, EC 1.14.14.1
   H+ + NADPH + O2 + paclitaxel -> 6-hydroxypaclitaxel + H2O + NADP+  (cytosol)
   Genes: CYP2C8

80. MAR08052, EC 1.14.13.-
   H+ + NADPH + O2 + tolbutamide -> 4-hydroxy-tolbutamide + H2O + NADP+  (cytosol)
   Genes: CYP2C9

81. MAR08055, EC 1.14.13.32
   H+ + NADPH + nifedipine + O2 -> H2O + hydroxy-nifedipine + NADP+  (cytosol)
   Genes: CYP3A4

82. MAR08059, EC 1.14.14.1
   ebastine + H+ + NADPH + O2 -> H2O + hydroxylated-ebastine + NADP+  (endoplasmic reticulum)
   Genes: CYP4F12

83. MAR08596, EC 1.14.13.80
   H+ + limonene + NADPH + O2 -> (-)-trans-carveol + H2O + NADP+  (cytosol)
   Genes: CYP2C9 or CYP2C19

84. MAR08598
   H+ + limonene + NADPH + O2 -> H2O + NADP+ + perillyl alcohol  (cytosol)
   Genes: CYP2C9 or CYP2C19

85. MAR08601
   (+)-alpha-pinene + H+ + NADPH + O2 -> alpha-pinene-oxide + H2O + NADP+  (cytosol)
   Genes: CYP2C9 or CYP2C19

86. 4-nitrophenyl phosphate phosphohydrolase, EC 3.1.3.1, 3.1.3.2, 3.1.3.41
   4-nitrophenyl-phosphate + H2O -> Pi + PNP  (extracellular)
   Genes: ALDH3B1 or ACP3 or ACP5 or ACP2 or ACP4 or PXYLP1 or ALPL or ACP6 or ALPP or ALPG or ALPI or ALDH1A3
   Evidence: PMID 11797369, 1730777, 388794

87. EX_lvstacid(e)
   lovastatin-hydroxyacid form [extracellular] <-> lovastatin-hydroxyacid form [boundary]

Genes: CYP3A43, CYP3A5, CYP2C18, CYP1B1, CYP2C9, CYP2C8, CYP1A1, CYP3A4, CYP3A7, CYP2C19, MGST1, GSTO2, GSTP1, MGST2, GSTM1, GSTM5, GSTM3, MGST3, GSTO1, GSTM4, GSTA4, GSTA3, GSTA5, GSTK1, GSTM2, GSTA1, EPHX1, DHDH, AKR1C2, AKR1C1, AKR1C3, AKR1C4, CYP1A2, AKR7A2, AKR7A3, ALDH3B1, ALDH3A1, ALDH3B2, ALDH1A3, ADHFE1, ADH6, ADH1A, ADH7, ADH1B, ADH5, ADH4, ADH1C, UGT2A3, UGT2B28, UGT3A1, UGT2B4, UGT1A6, UGT2A1, UGT2B15, UGT1A1, UGT1A10, CYP2E1, SULT2A1, HSD11B1, CBR1, CBR3, CYP2D6, CYP2A13, CYP2A7, CYP2A6, SULT1A1, SULT1A2, CYP4A11, CYP4F12, ACP3, ACP5, ACP2, ACP4, PXYLP1, ALPL, ACP6, ALPP, ALPG, ALPI

Subsystem: Xenobiotics metabolism